Campylobacter_jejuni_subsp._jejuni_NCTC_11168_SEED_model (dengxiao01/model_contorl): Alternate Carbon Metabolism
Organism: Campylobacter jejuni subsp. jejuni NCTC 11168 = ATCC 700819
12 reactions and 10 genes.
The model file names no subsystems; reactions are grouped by the subsystem or pathway that their identifiers have in BiGG, VMH, KEGG or MetaCyc, so a group may be only a fragment of its pathway.

- NADH + 2 H(+) + (S)-lactate ⇌ (S)-lactaldehyde + NAD(+) + H2O in the cytoplasm. mnxr101018c3 (EC 1.2.1.-, 1.2.1.21, 1.2.1.22, 1.2.1.3), encoded by peg.454 and peg.455. Rhea 14277, 14278; KEGG R01446; MetaNetX MNXR101018.
- NADH + H(+) + D-glyceraldehyde ⇌ glycerol + NAD(+) in the cytoplasm. mnxr95709c3 (EC 1.1.1.-, 1.1.1.1, 1.1.1.21, 1.1.1.72), encoded by peg.1457. Rhea 30027, 30028; KEGG R01036; MetaNetX MNXR95709.
- 2-phosphoglycolate + H2O → glycolate + phosphate in the cytoplasm. mnxr102543c3 (EC 3.1.3.18, 3.1.3.29, 5.4.2.4), encoded by peg.1393. Rhea 14369, 14370; KEGG R01334; MetaNetX MNXR102543.
- ubiquinol-8 + glyoxylate ⇌ glycolate + ubiquinone-8 in the cytoplasm. mnxr100339c3, encoded by peg.1138. MetaNetX MNXR100339.
- glycolate + menaquinone-8 → menaquinol-8 + glyoxylate in the cytoplasm. mnxr100340c3, encoded by peg.1138. MetaNetX MNXR100340.
- 2-demethylmenaquinone-8 + glycolate → 2-demethylmenaquinol-8 + glyoxylate in the cytoplasm. mnxr100341c3, encoded by peg.1138. MetaNetX MNXR100341.
- D-altronate → 2-dehydro-3-deoxy-D-gluconate + H2O in the cytoplasm. mnxr138045c3 (EC 4.2.1.68, 4.2.1.7), encoded by peg.448. Rhea 15957, 15958; KEGG R01540; MetaNetX MNXR138045.
- alpha-D-mannose 6-phosphate ⇌ alpha-D-mannose 1-phosphate in the cytoplasm. mnxr145703c3 (EC 5.4.2.2, 5.4.2.8), encoded by peg.1676. Rhea 11140, 11141; KEGG R01818; MetaNetX MNXR145703.
- propanoate + ATP + CoA ⇌ propanoyl-CoA + ADP + phosphate in the cytoplasm. mnxr190517c3 (EC 6.2.1.13), encoded by peg.1446. Rhea 29843, 29844; KEGG R00920; MetaNetX MNXR190517.
- adenosine + H2O ⇌ D-ribose + adenine in the cytoplasm. mnxr190591c3 (EC 3.2.2.1, 3.2.2.7, 3.2.2.8), encoded by peg.309. Rhea 18669, 18670; KEGG R01245; MetaNetX MNXR190591.
- D-arabinose 5-phosphate ⇌ D-ribulose 5-phosphate in the cytoplasm. mnxr95132c3 (EC 5.3.1.13), no gene assigned. Rhea 23104, 23105; KEGG R01530; MetaNetX MNXR95132.
- H(+) + NADPH + dihydroxyacetone phosphate ⇌ NADP(+) + sn-glycerol 3-phosphate in the cytoplasm. mnxr99877c3 (EC 1.1.1.49, 1.1.1.8, 1.1.1.94, 1.3.1.20), encoded by peg.1641. Rhea 11096, 11097; KEGG R00844; MetaNetX MNXR99877.